Terpenoid backbone biosynthesis in Cutibacterium acnes 266
Subsystem of 909952.3 (emmamglass/PATHGENN), a genome-scale metabolic model of Cutibacterium acnes 266. It holds 15 reactions and 10 genes.
The model file names no subsystems; reactions are grouped by the subsystem or pathway that their identifiers have in BiGG, VMH, KEGG or MetaCyc, so a group may be only a fragment of its pathway.
Gene identifiers with a prefix, such as paw:PAZ_c15980, appear to be sequence matches in KEGG and can belong to other species.

1. 1-Deoxy-D-xylulose-5-phosphate isomeroreductase (rxn19646_c), EC 1.1.1.267
   2-C-methyl-D-erythritol4-phosphate + NADP <-> NADPH + H+ + 1-deoxy-D-xylulose5-phosphate  (cytosol)
   Genes: paw:PAZ_c15980

2. CTP: 2-C-Methyl-D-erythritol 4-phosphate cytidylyltransferase (rxn03907_c), EC 2.7.7.60
   2-C-methyl-D-erythritol4-phosphate + CTP -> 4--cytidine5-diphospho-2-C-methyl-D-erythritol + PPi  (cytosol)

3. Cdp-Me Kinase (rxn27525_c), EC 2.7.1.148
   4--cytidine5-diphospho-2-C-methyl-D-erythritol + ATP <-> 2-phospho-4--cytidine5-diphospho-2-C-methyl-D-erythritol + ADP + H+  (cytosol)
   Genes: paw:PAZ_c05550

4. 2-Phospho-4-(Cytidine 5'-Diphospho)-2-C-Methyl-D-Erythritol Cmp-Lyase (Cyclizing) (rxn03910_c), EC 4.6.1.12
   2-phospho-4--cytidine5-diphospho-2-C-methyl-D-erythritol -> 2-C-methyl-D-erythritol2-4-cyclodiphosphate + CMP  (cytosol)

5. (E)-4-hydroxy-3-methylbut-2-en-1-yl-diphosphate:oxidized ferredoxin (rxn32619_c), EC 1.17.7.1
   2-C-methyl-D-erythritol2-4-cyclodiphosphate + 2 H+ + 2 Reducedferredoxin <-> H2O + 1-Hydroxy-2-methyl-2-butenyl 4-diphosphate + 2 Oxidizedferredoxin  (cytosol)
   Genes: cacn:RN83_07995

6. (E)-4-hydroxy-3-methylbut-2-en-1-yl diphosphate reductase (rxn26481_c), EC 1.17.1.2
   1-Hydroxy-2-methyl-2-butenyl 4-diphosphate + NADH + H+ -> DMAPP + H2O + NAD  (cytosol)
   Genes: pac:PPA0572 or mtho:MOTHE_c13140

7. Isopentenylpyrophosphate Isomerase (rxn19936_c), EC 5.3.3.2
   Isopentenyldiphosphate <-> DMAPP  (cytosol)
   Genes: pax:TIA2EST36_10280

8. (2E,6E)-farnesyl diphosphate synthetase (rxn38135_c), EC 2.5.1.1
   Isopentenyldiphosphate + DMAPP -> PPi + H+ + Geranyldiphosphate  (cytosol)
   Genes: pak:HMPREF0675_3801

9. Z-farnesyl diphosphate synthase (rxn14126_c), EC 2.5.1.68
   Isopentenyldiphosphate + Geranyldiphosphate -> (2Z,6E)-Farnesyl diphosphate + PPi + H+  (cytosol)
   Genes: pac:PPA0564

10. (2Z,6E)-farnesyl-diphosphate:isopentenyl-diphosphate cistransferase (adding 9-11 isopentenyl units) (rxn16579_c), EC 2.5.1.88
   Isopentenyldiphosphate + (2Z,6E)-Farnesyl diphosphate <-> trans,polycis-Polyprenyl diphosphate + PPi + H+  (cytosol)
   Genes: strr:EKD16_07660

11. (2E,6E)-farnesyl diphosphate synthase (rxn38104_c), EC 2.5.1.10
   Isopentenyldiphosphate + Geranyldiphosphate -> PPi + H+ + Farnesyldiphosphate  (cytosol)
   Genes: pak:HMPREF0675_3801

12. Heppp Synthase (rxn29019_c), EC 2.5.1.30
   Farnesyldiphosphate + 4 Isopentenyldiphosphate -> all-trans-Heptaprenyl diphosphate + 4 PPi + 4 H+  (cytosol)
   Genes: pac:PPA1921

13. Trans,Trans-Farnesyl-Diphosphate:Isopentenyl-Diphosphate Farnesyltranstransferase (rxn38099_c), EC 2.5.1.29
   Isopentenyldiphosphate + Farnesyldiphosphate -> Geranylgeranyl diphosphate + PPi + H+  (cytosol)
   Genes: pak:HMPREF0675_3801

14. Undecaprenyl diphosphate synthase (rxn09345_c), EC 2.5.1.31
   8 Isopentenyldiphosphate + Farnesyldiphosphate -> 8 PPi + 8 H+ + Bactoprenyl diphosphate  (cytosol)

15. (E)-4-hydroxy-3-methylbut-2-en-1-yl diphosphate reductase (rxn19956_c), EC 1.17.1.2
   NADPH + H+ + 1-Hydroxy-2-methyl-2-butenyl 4-diphosphate -> H2O + NADP + Isopentenyldiphosphate  (cytosol)
   Genes: pac:PPA0572 or mtho:MOTHE_c13140

Genes: pac:PPA0564, pac:PPA1921, strr:EKD16_07660, pac:PPA0572, mtho:MOTHE_c13140, cacn:RN83_07995, paw:PAZ_c05550, pax:TIA2EST36_10280, pak:HMPREF0675_3801, paw:PAZ_c15980